GCF_964247825.1 (pascalaldo/bigg_models_data): Butanoate metabolism
Organism: an organism or community that the file does not name
14 reactions and 10 genes.
The model file names no subsystems; reactions are grouped by the subsystem or pathway that their identifiers have in BiGG, VMH, KEGG or MetaCyc, so a group may be only a fragment of its pathway.

1. Alcohol dehydrogenase (butanol) NADP depnedent (ALCD4y), EC 1.1.1.-, 1.1.1.1, 1.1.1.188, 1.1.1.2, 1.1.1.21
   Butanol + NADP+ -> Butanal + H+ + NADPH  (cytosol)
   Genes: CLOINNGCF_964247825_04175
   KEGG R03545; MetaNetX MNXR95729

2. 3-HYDROXYBUTYRATE-DEHYDROGENASE-RXN (BDH), EC 1.1.1.30
   (R)-3-Hydroxybutanoate + NAD+ <-> Acetoacetate + H+ + NADH  (cytosol)
   Genes: CLOINNGCF_964247825_17770
   Rhea 20521, 20522; KEGG R01361; MetaNetX MNXR96232

3. R R  butanediol dehydrogenase (BTDD_RR), EC 1.1.1.4
   R R 2 3 Butanediol + NAD+ <-> R Acetoin + H+ + NADH  (cytosol)
   Genes: CLOINNGCF_964247825_05145 or CLOINNGCF_964247825_05380
   MetaNetX MNXR96327

4. Acetoin dehydrogenase (ACTD), EC 1.1.1.303
   R Acetoin + NAD+ -> Diacetyl + H+ + NADH  (cytosol)
   Genes: CLOINNGCF_964247825_05035
   Rhea 22900, 22901; KEGG R02855; MetaNetX MNXR95419

5. ACTD_1
   Diacetyl + NADH + H+ -> R Acetoin + NAD+  (cytosol)
   Genes: CLOINNGCF_964247825_04100

6. Acetoin dehydrogenase (ACTDa)
   R Acetoin + NADP+ -> Diacetyl + H+ + NADPH  (cytosol)
   Genes: CLOINNGCF_964247825_05035
   KEGG R02856; MetaNetX MNXR95421

7. SAOR
   Diacetyl + NADH + H+ -> S-acetoin + NAD+  (cytosol)
   Genes: CLOINNGCF_964247825_04100

8. ARSR
   R Acetoin <-> S-acetoin  (cytosol)

9. Butyrate kinase (BUTKr), EC 2.7.2.7
   ATP + Butyrate (n-C4:0) <-> ADP + Butanoyl phosphate  (cytosol)
   MetaNetX MNXR96349

10. Phosphate butyryltransferase (PBUTT), EC 2.3.1.19
   Butanoyl-CoA + Phosphate <-> Butanoyl phosphate + CoA  (cytosol)
   Genes: CLOINNGCF_964247825_08845
   Rhea 20892, 20893; KEGG R01174; MetaNetX MNXR102390

11. 3-Hydroxybutanoyl-CoA:NADP+ oxidoreductase (HBCO_nadp), EC 1.1.1.157, 1.1.1.35
   Acetoacetyl-CoA + H+ + NADPH <-> (S)-3-Hydroxybutanoyl-CoA + NADP+  (cytosol)
   Genes: CLOINNGCF_964247825_15625
   Rhea 16197, 16198; KEGG R01976; MetaNetX MNXR100565

12. HCO3 equilibration reaction (HCO3E), EC 4.2.1.1
   CO2 + H2O <-> H+ + Bicarbonate  (cytosol)
   Genes: CLOINNGCF_964247825_11750 (can also be spontaneous)
   Rhea 10748, 10749; KEGG R00132, R10092; MetaNetX MNXR100482

13. T2ECR
   Crotonoyl-CoA + H+ + NADPH -> Butanoyl-CoA + NADP+  (cytosol)
   Genes: CLOINNGCF_964247825_15610

14. VACOAI_2
   4 H+ + Vinylacetyl-CoA <-> Crotonyl-CoA  (cytosol)